Glycerophospholipid metabolism in an organism or community that the file does not name
Subsystem of BOM_ss5_draft (dr-richard-barker/Myco_tissue_RNAseq), a genome-scale metabolic model of an organism or community that the file does not name. It holds 12 reactions and 7 genes.
The model file names no subsystems; reactions are grouped by the subsystem or pathway that their identifiers have in BiGG, VMH, KEGG or MetaCyc, so a group may be only a fragment of its pathway.

reaction | equation | compartment | EC | gene rule | PMID
rxn00754: Acetylcholine aectylhydrolase | Acetylcholine + H2O ⇌ Choline + Acetate + H+ | cytosol | 3.1.1.7, 3.1.1.8 | KAN1671519.1 | -
rxn01380: CTP:choline-phosphate cytidylyltransferase | Phosphocholine + CTP ⇌ CDPcholine + PPi | cytosol | 2.7.7.15 | KAN1692398.1 | -
rxn01983: 1-Acyl-sn-glycero-3-phosphocholine acylhydrolase | 2-Lysolecithin + H2O → Carboxylic acid + H+ + Glycerophosphocholine | cytosol | 3.1.1.5 | KAN1675396.1 | -
rxn02450: L-2-Lysophosphatidylethanolamine aldehydohydrolase | L-1-Lysophosphatidylethanolamine + H2O → Glycerophosphoethanolamine + Carboxylic acid + H+ | cytosol | 3.1.1.5 | KAN1675396.1 | -
rxn06086: Phosphatidylethanolamine phosphatidohydrolase | Phosphatidylethanolamine + H2O → Aminoethanol + H+ + 1,2-diacyl-sn-glycerol 3-phosphate | cytosol | 3.1.4.4 | KAN1681267.1 | -
rxn06043: CTP:phosphatidate cytidyltransferase | CTP + 1,2-diacyl-sn-glycerol 3-phosphate → PPi + CDP-diacylglycerol | cytosol | 2.7.7.41 | KAN1677969.1 | -
rxn06706: Acyl-CoA:1-acyl-sn-glycero-3-phosphoethanolamine O-acyltransferase | CoA + Phosphatidylethanolamine → Acyl-CoA + L-2-Lysophosphatidylethanolamine | cytosol | 2.3.1.23 | KAN1692523.1 | -
rxn05968: Acyl-CoA:1-acyl-sn-glycero-3-phosphocholine O-acyltransferase | 2-Lysolecithin + Acyl-CoA → CoA + Lecithin | cytosol | 2.3.1.23 | KAN1692523.1 | -
rxn05963: Phosphatidylcholine phosphatidohydrolase | H2O + Lecithin → H+ + Choline + 1,2-diacyl-sn-glycerol 3-phosphate | cytosol | 3.1.4.4 | KAN1681267.1 | -
rxn06375: 1-Acyl-sn-glycero-3-phosphoethanolamine aldehydohydrolase | L-2-Lysophosphatidylethanolamine + H2O → Carboxylic acid + H+ + Glycerophosphoethanolamine | cytosol | 3.1.1.5 | KAN1675396.1 | -
rxn15365: 2-Acyl-sn-glycero-3-phosphocholine acylhydrolase | H2O + 3-Lysolecithin → H+ + Glycerophosphocholine + Fatty acid | cytosol | 3.1.1.5 | KAN1675396.1 | -
rxn16789: CTP:1,2-diacyl-sn-glycerol 3-phosphotransferase | CTP + 1,2-Diacyl-sn-glycerol → H+ + CDP + 1,2-diacyl-sn-glycerol 3-phosphate | cytosol | 2.7.1.174 | KAN1672032.1 | -

Genes: KAN1671519.1, KAN1692398.1, KAN1675396.1, KAN1681267.1, KAN1692523.1, KAN1677969.1, KAN1672032.1